output_pathwaytools_ec042 (PaulineGHG/aucomana): genome-scale metabolic model of an organism or community that the file does not name (continued)
- mannitol cycle: 2, 1
- beta-1,4-D-mannosyl-N-acetyl-D-glucosamine degradation: 2, 3
- D-mannose degradation I: 2, 20
- beta-(1,4)-mannan degradation: 2, 3
- 1,5-anhydrofructose degradation: 2, 2
- formate assimilation into 5,10-methylenetetrahydrofolate: 2, 1
- reductive acetyl coenzyme A pathway I (homoacetogenic bacteria): 2, 1
- L-glutamate degradation VI (to pyruvate): 2, 4
- conversion of succinate to propanoate: 2, 2
- peptidoglycan biosynthesis I (meso-diaminopimelate containing): 2, 2
- NAD phosphorylation and transhydrogenation: 2, 3
- mitochondrial NADPH production (yeast): 2, 14
- NAD phosphorylation and dephosphorylation: 2, 3
- aerobic respiration I (cytochrome c): 2, 19
- NADH to cytochrome bd oxidase electron transfer I: 2, 18
- NADH to cytochrome bo oxidase electron transfer I: 2, 17
- NAD salvage pathway III (to nicotinamide riboside): 2, 6
- nitrate reduction V (assimilatory): 2, 8
- superpathway of ornithine degradation: 2, 1
- CO2 fixation into oxaloacetate (anaplerotic): 2, 3
- sucrose degradation IV (sucrose phosphorylase): 2, 2
- chitin biosynthesis: 2, 2
- L-cysteine biosynthesis IX (Trichomonas vaginalis): 2, 2
- cardiolipin biosynthesis II: 2, 3
- phosphatidylglycerol biosynthesis II (non-plastidic): 2, 3
- phosphatidylglycerol biosynthesis I (plastidic): 2, 3
- cardiolipin biosynthesis III: 2, 3
- cardiolipin biosynthesis I: 2, 3
- phosphatidylethanolamine biosynthesis I: 2, 2
- starch degradation V: 2, 2
- L-phenylalanine biosynthesis III (cytosolic, plants): 2, 2
- glutathione-glutaredoxin redox reactions: 2, 2
- L-arginine degradation VI (arginase 2 pathway): 2, 1
- L-proline biosynthesis III: 2, 1
- pyruvate fermentation to acetate V: 2, 2
- L-sorbose degradation: 2, 3
- hydrogen to fumarate electron transfer: 2, 10
- glycerol-3-phosphate to fumarate electron transfer: 2, 8
- canavanine biosynthesis: 2, 2
- yersiniabactin biosynthesis: 2, 2
- 8-oxo-(d)GTP detoxification I: 2, 0
- 8-oxo-(d)GTP detoxification II: 2, 0
- pyruvate to cytochrome bd oxidase electron transfer: 2, 5
- pyruvate to cytochrome bo oxidase electron transfer: 2, 4
- tRNA methylation (yeast): 2, 2
- two-component alkanesulfonate monooxygenase: 2, 5
- thiamine diphosphate biosynthesis II (Bacillus): 2, 2
- thiamine diphosphate biosynthesis I (E. coli): 2, 2
- chitin degradation II (Vibrio): 2, 1
- selenate reduction: 2, 2
- NADH repair (prokaryotes): 2, 0
- NADH repair: 2, 0
- lipoate biosynthesis and incorporation III (Bacillus): 2, 2
- lipoate salvage II: 2, 1
- diacylglycerol and triacylglycerol biosynthesis: 2, 2
- ethylene biosynthesis II (microbes): 2, 1
- [2Fe-2S] iron-sulfur cluster biosynthesis: 2, 2
- dimethyl sulfide degradation II (oxidation): 2, 1
- L-methionine degradation II: 2, 0
- felinine and 3-methyl-3-sulfanylbutan-1-ol biosynthesis: 2, 0
- D-serine degradation: 2, 0
- glutathione-mediated detoxification I: 2, 0
- luteolin triglucuronide degradation: 2, 1
- nitrate reduction IX (dissimilatory): 2, 10
- D-arginine degradation: 2, 1
- heme b biosynthesis IV (Gram-positive bacteria): 2, 2
- homofuraneol biosynthesis: 2, 0
- cyanuric acid degradation II: 2, 2
- urea degradation I: 2, 2
- cyanuric acid degradation I: 2, 2
- ophthalmate biosynthesis: 2, 2
- NADPH repair (prokaryotes): 2, 0
- NADPH repair (eukaryotes): 2, 0
- bryostatin biosynthesis: 2, 1
- pederin biosynthesis: 2, 1
- fructosyllysine and glucosyllysine metabolism: 2, 1
- bis(guanylyl molybdopterin) cofactor sulfurylation: 2, 2
- phenylacetate degradation I (aerobic): 2, 2
- benzoyl-CoA degradation I (aerobic): 2, 2
- phytate degradation I: 2, 1
- sucrose degradation V (sucrose alpha-glucosidase): 2, 3
- lipoate salvage I: 2, 1
- cob(II)yrinate a,c-diamide biosynthesis II (late cobalt incorporation): 2, 2
- di-trans,poly-cis-undecaprenyl phosphate biosynthesis: 2, 2
- spermine and spermidine degradation I: 2, 1
- queuosine biosynthesis III (queuosine salvage): 2, 2
- lipoate biosynthesis and incorporation II: 2, 2
- muropeptide degradation: 2, 2
- glycerol-3-phosphate to cytochrome bo oxidase electron transfer: 2, 6
- NADH to cytochrome bd oxidase electron transfer II: 2, 17
- succinate to cytochrome bd oxidase electron transfer: 2, 9
- proline to cytochrome bo oxidase electron transfer: 2, 4
- succinate to cytochrome bo oxidase electron transfer: 2, 8
- NADH to cytochrome bo oxidase electron transfer II: 2, 16
- aerobic respiration II (cytochrome c) (yeast): 2, 18
- nitrate reduction VIIIb (dissimilatory): 2, 19
- oleate beta-oxidation (thioesterase-dependent, yeast): 2, 2
- chitobiose degradation: 2, 4
- lipoate biosynthesis and incorporation I: 2, 2
- spermidine biosynthesis I: 2, 2
- assimilatory sulfate reduction III: 2, 4
- lactose and galactose degradation I: 2, 4
- thiamine salvage I: 2, 2
- aminopropanol phosphate biosynthesis II: 2, 1
- L-threonine degradation III (to methylglyoxal): 2, 1
- trehalose biosynthesis I: 2, 2
- UDP-N-acetyl-alpha-D-mannosaminouronate biosynthesis: 2, 2
- xanthine and xanthosine salvage: 2, 2
- D-xylose degradation I: 2, 2
- L-carnitine degradation III: 1, 1
- L-malate degradation II: 1, 1
- phosphatidate biosynthesis (yeast): 1, 1
- D-malate degradation: 1, 1
- photosynthesis light reactions: 1, 1
- NADPH to cytochrome c oxidase via plastocyanin: 1, 1
- formate oxidation to CO2: 1, 3
- oxalate degradation VI: 1, 3
- oxalate degradation III: 1, 3
- fructose degradation: 1, 1
- ubiquinol-9 biosynthesis (eukaryotic): 1, 1
- ubiquinol-9 biosynthesis (prokaryotic): 1, 1
- cyclopropane fatty acid (CFA) biosynthesis: 1, 1
- lipid A-core biosynthesis (P. gingivalis): 1, 1
- malonate decarboxylase activation: 1, 1
- gallate biosynthesis: 1, 1
- mannosylglycerate biosynthesis I: 1, 1
- vancomycin resistance II: 1, 1
- arsenate detoxification III (mycothiol): 1, 1
- arsenate detoxification II: 1, 1
- roxarsone degradation I: 1, 1
- trans-4-hydroxy-L-proline degradation I: 1, 1
- 8-amino-7-oxononanoate biosynthesis III: 1, 1
- 2-aminoethylphosphonate degradation I: 1, 3
- sulfoacetaldehyde degradation IV: 1, 3
- triethylamine degradation: 1, 3
- cis-genanyl-CoA degradation: 1, 1
- ethanol degradation III: 1, 1
- acetate conversion to acetyl-CoA: 1, 1
- glycine degradation (Stickland reaction): 1, 2
- pyruvate fermentation to (R)-acetoin II: 1, 7
- ethylmalonyl-CoA pathway: 1, 3
- isopropanol biosynthesis (engineered): 1, 3
- pyruvate fermentation to acetone: 1, 3
- acetoacetate degradation (to acetyl CoA): 1, 3
- polyhydroxybutanoate biosynthesis: 1, 3
- ketolysis: 1, 3
- ketogenesis: 1, 3
- jadomycin biosynthesis: 1, 4
- fatty acid biosynthesis initiation (type I): 1, 4
- phosphate acquisition: 1, 2
- 4-aminobenzoate biosynthesis II: 1, 2
- menaquinol-8 biosynthesis: 1, 1
- adenosine deoxyribonucleotides de novo biosynthesis: 1, 4
- PWY-8072: 1, 3
- ansatrienin biosynthesis: 1, 3
- L-alanine degradation I: 1, 3
- pyruvate fermentation to ethanol II: 1, 5
- acetaldehyde biosynthesis I: 1, 5
- allantoin degradation to ureidoglycolate I (urea producing): 1, 1
- melibiose degradation: 1, 1
- putrescine degradation V: 1, 1
- ammonia oxidation I (aerobic): 1, 1
- adenosine nucleotides degradation III: 1, 1
- acridone alkaloid biosynthesis: 1, 2
- 4-hydroxy-2(1H)-quinolone biosynthesis: 1, 2
- arginine dependent acid resistance: 1, 2
- putrescine biosynthesis II: 1, 2
- L-arginine degradation IV (arginine decarboxylase/agmatine deiminase pathway): 1, 2
- L-asparagine biosynthesis II: 1, 2
- L-asparagine biosynthesis I: 1, 1
- L-aspartate degradation I: 1, 1
- L-aspartate biosynthesis: 1, 1
- L-asparagine degradation I: 1, 3
- beta-alanine biosynthesis III: 1, 1
- ATP biosynthesis: 1, 11
- glycine betaine biosynthesis II (Gram-positive bacteria): 1, 1
- PWY-8184: 1, 1
- anteiso-branched-chain fatty acid biosynthesis: 1, 1
- L-isoleucine degradation II: 1, 1
- L-isoleucine degradation I: 1, 1
- L-leucine degradation III: 1, 1
- L-leucine degradation IV (Stickland reaction): 1, 1
- odd iso-branched-chain fatty acid biosynthesis: 1, 1
- L-leucine degradation I: 1, 1
- L-leucine degradation V (oxidative Stickland reaction): 1, 1
- even iso-branched-chain fatty acid biosynthesis: 1, 1
- L-valine degradation II: 1, 1
- L-valine degradation I: 1, 1
- L-valine degradation III (oxidative Stickland reaction): 1, 1
- 3-chlorocatechol degradation II (ortho): 1, 1
- 4-chlorocatechol degradation: 1, 1
- methanol oxidation to formaldehyde IV: 1, 2
- cellulose biosynthesis: 1, 2
- salinosporamide A biosynthesis: 1, 2
- bacilysin biosynthesis: 1, 2
- L-tyrosine biosynthesis II: 1, 2
- L-phenylalanine biosynthesis II: 1, 2
- L-tyrosine biosynthesis III: 1, 2
- UTP and CTP dephosphorylation II: 1, 1
- pyrimidine nucleobases salvage II: 1, 1
- D-arabinose degradation II: 1, 1
- alginate degradation: 1, 1
- phosphatidate metabolism, as a signaling molecule: 1, 1
- 1,4-dichlorobenzene degradation: 1, 1
- uracil degradation I (reductive): 1, 1
- NADH to dimethyl sulfoxide electron transfer: 1, 3
- L-alanine degradation II (to D-lactate): 1, 2
- PWY-8274: 1, 2
- PWY-8188: 1, 2
- demethylmenaquinol-8 biosynthesis I: 1, 1
- fatty acid beta-oxidation III (unsaturated, odd number): 1, 2
- colibactin biosynthesis: 1, 1
- shinorine biosynthesis: 1, 1
- formate to nitrite electron transfer: 1, 6
- formate to trimethylamine N-oxide electron transfer: 1, 6
- stellatic acid biosynthesis: 1, 1
- methyl phomopsenoate biosynthesis: 1, 1
- 4-aminobutanoate degradation I: 1, 2
- D-galactarate degradation II: 1, 1
- pectin degradation II: 1, 1
- GDP-N-formyl-alpha-D-perosamine biosynthesis: 1, 1
- GDP-D-perosamine biosynthesis: 1, 1
- PWY-8225: 1, 1
- GDP-6-deoxy-D-talose biosynthesis: 1, 1
- GDP-D-rhamnose biosynthesis: 1, 1
- GDP-mycosamine biosynthesis: 1, 1
- guanosine deoxyribonucleotides de novo biosynthesis I: 1, 4
- 2-O-alpha-mannosyl-D-glycerate degradation: 1, 2
- Salmonella enterica serotype O:6,7 O antigen biosynthesis: 1, 1
- Escherichia coli serotype O:183/Shigella boydii serotype O:10 O antigen biosynthesis: 1, 1
- Escherichia coli serotype O:77/Salmonella enterica serotype O:6,14 O antigen biosynthesis: 1, 1
- Escherichia coli serotype O:107 O antigen biosynthesis: 1, 1
- Escherichia coli serotype O:55/Salmonella enterica serotype O:50 O antigen biosynthesis: 1, 1
- Escherichia coli serotype O:111/Salmonella enterica serotype O:35 O antigen biosynthesis: 1, 1
- Escherichia coli serotype O:117 O antigen biosynthesis: 1, 1
- Escherichia coli serotype O:177 O antigen biosynthesis: 1, 1
- Escherichia coli serotype O:86 O antigen biosynthesis: 1, 1
- Escherichia coli serotype O:127 O antigen biosynthesis: 1, 1
- Salmonella enterica serotype O:18 O antigen biosynthesis: 1, 1
- Escherichia coli serotype O:15 O antigen biosynthesis: 1, 1
- Escherichia coli serotype O:169 O antigen biosynthesis: 1, 1
- Escherichia coli serotype O:149/Shigella boydii serotype O1 O antigen biosynthesis: 1, 1
- Escherichia coli serotype O:9a O antigen biosynthesis: 1, 1
- Escherichia coli serotype O:21/Salmonella enterica serotype O:38 O antigen biosynthesis: 1, 1
- Escherichia coli serotype O:51/Salmonella enterica serotype O:57 O antigen biosynthesis: 1, 1
- Escherichia coli serotype O:8 O antigen biosynthesis: 1, 1
- Escherichia coli serotype O:56 O antigen biosynthesis: 1, 1
- Escherichia coli serotype O:128 O antigen biosynthesis: 1, 1
- Escherichia coli serotype O:152 O antigen biosynthesis: 1, 1
- Escherichia coli serotype O:157/Salmonella enterica serotype O:30 O antigen biosynthesis: 1, 1
- Salmonella enterica serotype O:13 O antigen biosynthesis: 1, 1
- Escherichia coli serotype O:49 O antigen biosynthesis: 1, 1
- Escherichia coli serotype O:50 O antigen biosynthesis: 1, 1
- Escherichia coli serotype O:7 O antigen biosynthesis: 1, 1
- Shigella boydii serotype 6 O antigen biosynthesis: 1, 1
- Escherichia coli serotype O:71/Salmonella enterica serotype O:28ac O antigen biosynthesis: 1, 1
- Escherichia coli serotype O:52 O antigen biosynthesis: 1, 1
- Escherichia coli serotype O:2 O antigen biosynthesis: 1, 1
- Escherichia coli serotype O:104 O antigen biosynthesis: 1, 1
- Escherichia coli serotype O:9 O antigen biosynthesis: 1, 1
- Salmonella enterica serotype O:39 O antigen biosynthesis: 1, 1
- D-glucarate degradation II: 1, 2
- trehalose degradation IV: 1, 1
- D-gluconate degradation: 1, 1
- chitin degradation I (archaea): 1, 1
- L-glutamine degradation II: 1, 2
- L-asparagine biosynthesis III (tRNA-dependent): 1, 11
- L-glutamine degradation I: 1, 11
- glutaminyl-tRNAgln biosynthesis via transamidation: 1, 11
- L-glutamine biosynthesis I: 1, 1
- ammonia assimilation cycle I: 1, 1
- ammonia assimilation cycle II: 1, 1
- homoglutathione biosynthesis: 1, 1
- ergothioneine biosynthesis I (bacteria): 1, 1
- L-glutamate degradation IX (via 4-aminobutanoate): 1, 2
- L-glutamate biosynthesis III: 1, 3
- glycerol degradation II: 1, 1
- glycerol degradation V: 1, 1
- ethylene glycol degradation: 1, 1
- glycolate and glyoxylate degradation III: 1, 3
- glycine biosynthesis I: 1, 1
- glycine betaine degradation II (mammalian): 1, 1
- glutathionylspermidine biosynthesis: 1, 1
- preQ0 biosynthesis: 1, 1
- toxoflavin biosynthesis: 1, 1
- guanine and guanosine salvage III: 1, 1
- guanine and guanosine salvage II: 1, 2
- 6-hydroxymethyl-dihydropterin diphosphate biosynthesis V (Pyrococcus): 1, 1
- heme a biosynthesis: 1, 1
- acyl carrier protein activation: 1, 3
- L-methionine salvage from L-homocysteine: 1, 1
- 4-hydroxymandelate degradation: 1, 1
- mono-trans, poly-cis decaprenyl phosphate biosynthesis: 1, 2
- salicylate biosynthesis I: 1, 2
- Kdo transfer to lipid IVA II: 1, 1
- Kdo transfer to lipid IVA I: 1, 1
- lactose degradation II: 1, 2
- L-rhamnose degradation II: 1, 1
- L-lactaldehyde degradation (aerobic): 1, 1
- L-lactaldehyde degradation (anaerobic): 1, 1
- PWY0-1601: 1, 2
- desferrioxamine E biosynthesis: 1, 2
- bisucaberin biosynthesis: 1, 2
- desferrioxamine B biosynthesis: 1, 2
- aminopropylcadaverine biosynthesis: 1, 2
- lupanine biosynthesis: 1, 2
- mupirocin biosynthesis: 1, 1
- fatty acid biosynthesis (plant mitochondria): 1, 1
- D-xylose degradation IV: 1, 2
- L-arabinose degradation IV: 1, 2
- mandelate degradation I: 1, 1
- mannitol degradation I: 1, 1
- mannitol degradation II: 1, 1
- PWY3O-1743: 1, 1
- mannitol biosynthesis: 1, 1
- L-cysteine degradation III: 1, 1
- phenylmercury acetate degradation: 1, 1
- L-histidine degradation III: 1, 1
- propanoyl CoA degradation I: 1, 1
- S-methyl-5'-thioadenosine degradation IV: 1, 1
- S-methyl-5'-thioadenosine degradation I: 1, 1
- catechol degradation to beta-ketoadipate: 1, 1
- myo-inositol biosynthesis: 1, 1
- N-acetylglucosamine degradation II: 1, 1
- PWY-8148: 1, 1
- Fe(II) oxidation: 1, 14
- menaquinol-4 biosynthesis II: 1, 13
- CMP-N-acetylneuraminate biosynthesis I (eukaryotes): 1, 1
- aldoxime degradation: 1, 1
- nitrate reduction IV (dissimilatory): 1, 10
- L-ornithine degradation II (Stickland reaction): 1, 2
- putrescine biosynthesis III: 1, 1
- methylgallate degradation: 1, 2
- syringate degradation: 1, 2
- protocatechuate degradation I (meta-cleavage pathway): 1, 2
- chloramphenicol biosynthesis: 1, 2
- phosphopantothenate biosynthesis II: 1, 1
- superpathway of coenzyme A biosynthesis III (mammals): 1, 1
- Methanobacterium thermoautotrophicum biosynthetic metabolism: 1, 1
- D-sorbitol biosynthesis I: 1, 1
- sucrose biosynthesis III: 1, 1
- sulfoacetaldehyde degradation I: 1, 1
- sulfolactate degradation II: 1, 1
- superpathway of phospholipid biosynthesis II (plants): 1, 1
- streptomycin biosynthesis: 1, 1
- CDP-6-deoxy-D-gulose biosynthesis: 1, 1
- starch degradation III: 1, 1
- 3-dimethylallyl-4-hydroxybenzoate biosynthesis: 1, 1
- beta-alanine biosynthesis II: 1, 1
- (S)-propane-1,2-diol degradation: 1, 2
- PRPP biosynthesis: 1, 1
- 4-amino-2-methyl-5-diphosphomethylpyrimidine biosynthesis: 1, 1
- hydroxymethylpyrimidine salvage: 1, 1
- superpathway of glycolysis, pyruvate dehydrogenase, TCA, and glyoxylate bypass: 1, 1
- reductive monocarboxylic acid cycle: 1, 3
- queuosine biosynthesis II (queuine salvage): 1, 1
- L-glutamate degradation XI (reductive Stickland reaction): 1, 2
- succinate fermentation to butanoate: 1, 2
- NADH to fumarate electron transfer: 1, 4
- roseoflavin biosynthesis: 1, 1
- ribose phosphorylation: 1, 1
- putrescine degradation III: 1, 1
- 4-chloronitrobenzene degradation: 1, 1
- L-phenylalanine degradation IV (mammalian, via side chain): 1, 3
- L-phenylalanine degradation III: 1, 3
- L-phenylalanine degradation II (anaerobic): 1, 3
- L-phenylalanine degradation VI (Stickland reaction): 1, 3
- superpathway of sulfide oxidation (Acidithiobacillus ferrooxidans): 1, 0
- D-myo-inositol (1,4,5)-trisphosphate degradation: 1, 1
- pyochelin biosynthesis: 1, 1
- pseudomonine biosynthesis: 1, 1
- salicylate degradation IV: 1, 1
- thymine degradation: 1, 1
- 8-amino-7-oxononanoate biosynthesis I: 1, 1
- 8-amino-7-oxononanoate biosynthesis IV: 1, 1
- 8-amino-7-oxononanoate biosynthesis II: 1, 1
- (R)-cysteate degradation: 1, 1
- coenzyme M biosynthesis II: 1, 1
- sulfolactate degradation III: 1, 1
- acetan biosynthesis: 1, 1
- xanthan biosynthesis: 1, 1
- CMP phosphorylation: 1, 1
- hydrogen production V: 1, 6
- starch degradation II: 1, 1
- thiamine diphosphate biosynthesis III (Staphylococcus): 1, 1
- chitin degradation III (Serratia): 1, 1
- lipoate biosynthesis and incorporation (yeast): 1, 1
- heptadecane biosynthesis: 1, 1
- L-phenylalanine degradation V: 1, 1
- tunicamycin biosynthesis: 1, 5
- L-arginine degradation I (arginase pathway): 1, 1
- phospholipid remodeling (phosphatidylethanolamine, yeast): 1, 2
- D-sorbitol degradation I: 1, 0
- methylwyosine biosynthesis: 1, 1
- 7-(3-amino-3-carboxypropyl)-wyosine biosynthesis: 1, 1
- L-ascorbate biosynthesis IV (animals, D-glucuronate pathway): 1, 0
- D-glucuronate degradation I: 1, 0
- UDP-alpha-D-glucuronate biosynthesis (from myo-inositol): 1, 0
- D-arabinose degradation III: 1, 0
- lincomycin A biosynthesis: 1, 0
- (5R)-carbapenem carboxylate biosynthesis: 1, 1
- Rapoport-Luebering glycolytic shunt: 1, 3
- glycerol-3-phosphate to hydrogen peroxide electron transport: 1, 4
- ursodeoxycholate biosynthesis (bacteria): 1, 1
- 5-hexynoate biosynthesis: 1, 1
- L-cysteine biosynthesis II (tRNA-dependent): 1, 2
- triclosan resistance: 1, 1
- echinomycin and triostin A biosynthesis: 1, 4
- lupulone and humulone biosynthesis: 1, 1
- colupulone and cohumulone biosynthesis: 1, 1
- adlupulone and adhumulone biosynthesis: 1, 1
- 5-oxo-L-proline metabolism: 1, 0
- sulfide oxidation IV (metazoa): 1, 2
- petrobactin biosynthesis: 1, 1
- cellulose degradation II (fungi): 1, 2
- shikimate degradation II: 1, 1
- anandamide biosynthesis I: 1, 2
- toluene degradation II (aerobic) (via 4-methylcatechol): 1, 1
- arsenite methylation (bacterial): 1, 0
- arsenic detoxification (mammals): 1, 0
- 9-decynoate biosynthesis: 1, 1
- L-ascorbate degradation V: 1, 0
- cytidylyl molybdenum cofactor sulfurylation: 1, 2
- acrylate degradation II: 1, 1
- Kdo transfer to lipid IVA (P. gingivalis): 1, 1
- acetoin degradation: 1, 1
- formaldehyde oxidation II (glutathione-dependent): 1, 0
- trehalose biosynthesis V: 1, 1
- beta-alanine biosynthesis IV: 1, 1
- beta-alanine biosynthesis I: 1, 1
- gamma-glutamyl cycle: 1, 2
- fluorene degradation I: 1, 0
- carbazole degradation: 1, 0
- sterculate biosynthesis: 1, 1
- glycogen biosynthesis II (from UDP-D-Glucose): 1, 1
- 2-oxoisovalerate decarboxylation to isobutanoyl-CoA: 1, 1
- phosphatidylcholine acyl editing: 1, 2
- wax esters biosynthesis II: 1, 2
- alkane biosynthesis II: 1, 2
- long chain fatty acid ester synthesis (engineered): 1, 2
- long-chain fatty acid activation: 1, 2
- oleate beta-oxidation (isomerase-dependent, yeast): 1, 2
- methylglyoxal degradation VI: 1, 1
- methiin metabolism: 1, 0
- propanethial S-oxide biosynthesis: 1, 0
- (Z)-phenylmethanethial S-oxide biosynthesis: 1, 0
- alliin metabolism: 1, 0
- ethiin metabolism: 1, 0
- isopropylamine degradation: 1, 4
- octaprenyl diphosphate biosynthesis: 1, 1
- ubiquinol-7 biosynthesis (eukaryotic): 1, 1
- ubiquinol-7 biosynthesis (prokaryotic): 1, 1
- ubiquinol-10 biosynthesis (eukaryotic): 1, 1
- ubiquinol-10 biosynthesis (prokaryotic): 1, 1
- dibenzothiophene desulfurization: 1, 1
- sphingosine and sphingosine-1-phosphate metabolism: 1, 2
- ceramide and sphingolipid recycling and degradation (yeast): 1, 2
- stearate biosynthesis I (animals and fungi): 1, 2
- linoleate biosynthesis II (animals): 1, 2
- oleate biosynthesis I (plants): 1, 2
- dimethylsulfoniopropanoate biosynthesis II (Spartina): 1, 1
- dimethylsulfoniopropanoate biosynthesis I (Wollastonia): 1, 1
- arsenate detoxification III: 1, 1
- arsenic detoxification (plants): 1, 1
- 3,5-dichlorocatechol degradation: 1, 1
- 3-chlorocatechol degradation I (ortho): 1, 1
- 4,5-dichlorocatechol degradation: 1, 1
- 3,4,6-trichlorocatechol degradation: 1, 1
- DIBOA-glucoside biosynthesis: 1, 2
- guanylyl molybdenum cofactor biosynthesis: 1, 2
- taurine degradation IV: 1, 1
- L-alanine biosynthesis III: 1, 2
- molybdopterin biosynthesis: 1, 2
- tRNA-uridine 2-thiolation (mammalian mitochondria): 1, 2
- tRNA-uridine 2-thiolation (yeast mitochondria): 1, 2
- tRNA-uridine 2-thiolation (cytoplasmic): 1, 2
- tRNA-uridine 2-thiolation (thermophilic bacteria): 1, 2
- methanol oxidation to carbon dioxide: 1, 6
- nitrate reduction VIII (dissimilatory): 1, 6
- pyruvate fermentation to acetate VIII: 1, 1
- hydrogen oxidation I (aerobic): 1, 7
- GDP-D-glycero-alpha-D-manno-heptose biosynthesis: 1, 1
- candicidin biosynthesis: 1, 4
- uracil degradation III: 1, 0
- hydrogen to trimethylamine N-oxide electron transfer: 1, 6
- D-lactate to cytochrome bo oxidase electron transfer: 1, 3
- pseudouridine degradation: 1, 1
- cis-zeatin biosynthesis: 1, 1
- alkylnitronates degradation: 1, 2
- 5'-deoxyadenosine degradation II: 1, 1
- theophylline degradation: 1, 6
- caffeine degradation III (bacteria, via demethylation): 1, 6
- actinorhodin biosynthesis: 1, 9
- succinate to plastoquinol oxidase: 1, 3
- succinate to chytochrome c oxidase via cytochrome c6: 1, 3
- succinate to cytochrome c oxidase via plastocyanin: 1, 3
- ubiquinol-6 biosynthesis from 4-aminobenzoate (yeast): 1, 1
- ubiquinol-6 biosynthesis from 4-hydroxybenzoate (eukaryotic): 1, 1
- leukotriene biosynthesis: 1, 1
- L-methionine degradation I (to L-homocysteine): 1, 1
- 2'-deoxymugineic acid phytosiderophore biosynthesis: 1, 1
- ethylene biosynthesis I (plants): 1, 1
- S-adenosyl-L-methionine biosynthesis: 1, 1
- spermine biosynthesis: 1, 1
- sedoheptulose bisphosphate bypass: 1, 2
- N-3-oxalyl-L-2,3-diaminopropanoate biosynthesis: 1, 1
- D-cycloserine biosynthesis: 1, 1
- shikimate degradation I: 1, 1
- D-sorbitol degradation II: 1, 2
- indolmycin biosynthesis: 1, 0
- pyruvate fermentation to acetate VI: 1, 1
- nicotine degradation II (pyrrolidine pathway): 1, 1
- 4-hydroxyphenylacetate degradation: 1, 1
- dissimilatory sulfate reduction I (to hydrogen sufide)): 1, 2
- assimilatory sulfate reduction II: 1, 2
- sulfite oxidation III: 1, 2
- thiamine diphosphate biosynthesis IV (eukaryotes): 1, 1
- acyl-CoA hydrolysis: 1, 2
- thioredoxin pathway: 1, 1
- thiosulfate disproportionation IV (rhodanese): 1, 2
- L-threonine degradation V: 1, 3
- glycine biosynthesis IV: 1, 1
- trehalose biosynthesis II: 1, 1
- trehalose biosynthesis III: 1, 1
- L-tryptophan degradation XIII (Stickland reaction): 1, 2
- indole-3-acetate biosynthesis VI (bacteria): 1, 2
- L-tryptophan degradation IV (via indole-3-lactate): 1, 2
- L-tryptophan degradation VIII (to tryptophol): 1, 2
- indole-3-acetate biosynthesis II: 1, 2
- L-tyrosine degradation V (Stickland reaction): 1, 2
- L-tyrosine degradation III: 1, 2
- rosmarinic acid biosynthesis I: 1, 2
- (S)-reticuline biosynthesis I: 1, 2
- L-tyrosine degradation I: 1, 2
- 4-hydroxyphenylpyruvate biosynthesis: 1, 2
- L-tyrosine degradation IV (to 4-methylphenol): 1, 2
- L-tyrosine degradation II: 1, 2
- atromentin biosynthesis: 1, 2
- 4-hydroxybenzoate biosynthesis I (eukaryotes): 1, 2
- colanic acid building blocks biosynthesis: 1, 1
- superpathway of UDP-glucose-derived O-antigen building blocks biosynthesis: 1, 1
- UDP-alpha-D-galactose biosynthesis: 1, 1
- mycolyl-arabinogalactan-peptidoglycan complex biosynthesis: 1, 1
- UDP-alpha-D-glucuronate biosynthesis (from UDP-glucose): 1, 1
- teichuronic acid biosynthesis (B. subtilis 168): 1, 1
- pyrimidine nucleobases salvage I: 1, 1
- allantoin degradation to glyoxylate II: 1, 1
- allantoin degradation to glyoxylate I: 1, 1
- allantoin degradation to glyoxylate III: 1, 1
- xylitol degradation: 1, 1
- D-arabitol degradation: 1, 1